Anaplerotic Reactions in Adlercreutzia equolifaciens DSM 19450
Subsystem of EMBL GEMs Adlercreutzia equolifaciens DSM 19450, a genome-scale metabolic model of Adlercreutzia equolifaciens DSM 19450. It holds 4 reactions and 4 genes.
The model file names no subsystems; reactions are grouped by the subsystem or pathway that their identifiers have in BiGG, VMH, KEGG or MetaCyc, so a group may be only a fragment of its pathway.

reaction | equation | compartment | EC | gene rule | PMID
ME1: Malic enzyme (NAD) | L-Malate + NAD+ => CO2 + NADH + Pyruvate | cytosol | 1.1.1.39 | AEQU_RS06940 | -
ME2: Malic enzyme (NADP) | L-Malate + NADP+ => CO2 + NADPH + Pyruvate | cytosol | 1.1.1.40 | AEQU_RS06940 | -
PPA: Inorganic diphosphatase | H2O + Diphosphate => H+ + 2 Phosphate | cytosol | 3.6.1.1 | AEQU_RS07705 or AEQU_RS09175 or WP_084280317.1 | -
PPA2: Inorganic triphosphatase | H2O + Inorganic triphosphate => H+ + Phosphate + Diphosphate | cytosol | 3.6.1.25 | AEQU_RS09175 | -